AGORA2 Staphylococcus epidermidis NIH06004: Sulfur metabolism
Organism: Staphylococcus epidermidis NIH06004
8 reactions and 19 genes.

1. S-Alkyl-L-cysteine S-oxide alkyl-sulfenate-lyase (ACOASL)
   S-Alkyl-L-cysteine S-oxide <=> 2-aminoacrylic acid + Alkyl sulfenate  (cytosol)
   Genes: WP_002455910.1 or HMPREF1389_RS08435

2. Adenosine phosphosulfate reductase (Menaquinol) (APSRmq), EC 1.8.4.8
   Menaquinol 8 + Phosphoadenosine phosphosulfate => 2 H+ + Menaquinone 8 + adenosine 3,5-bismonophosphate(4-) + Sulfite  (cytosol)
   Genes: 1155134.3.406_12.peg

3. sulfite reductase (NADPH2) (SULRi), EC 1.8.1.2
   5 H+ + 3 NADPH + Sulfite => 3 H2O + Hydrogen sulfide + 3 NADP+  (cytosol)
   Genes: 1155134.3.404_14.peg or 1155134.3.405_15.peg

4. Thiosulfate thiol sulfurtransferase (TSULST)
   2 Reduced glutathione + thiosulfate(2-) <=> Oxidized glutathione + Hydrogen sulfide + Sulfite  (cytosol)
   Genes: EQW00_RS06155 [WP_001830848.1] or EQW00_RS09585 [WP_001831952.1] or HMPREF1389_RS02975

5. thiol-containing-reductant:hydroperoxide oxidoreductase (H2O2OR)
   2 Aryl thiol + Hydroperoxide <=> H2O + alcohol + Oxidized thiol-containing reductant (R-S-S-R)  (cytosol)
   Genes: bcp [WP_001830449.1] or WP_002469344.1

6. S-Methyl-3-phospho-1-thio-D-glycerate phosphohydrolase (MPTGPH)
   H2O + S-Methyl-3-phospho-1-thio-D-glycerate <=> H+ + S-Methyl-1-thio-D-glycerate + phosphate  (cytosol)
   Genes: EQW00_RS03170 [WP_002469500.1] or EQW00_RS11025 [WP_001832318.1] or HMPREF1389_RS11605

7. AMP,sulfite:thioredoxin-disulfide oxidoreductase(adenosine-5-phosphosulfate-forming) (PAAMOR), EC 1.8.4.10
   H2O + Phosphoadenosine phosphosulfate + Reduced thioredoxin => AMP + 2 H+ + phosphate + Sulfite + Oxidized thioredoxin  (cytosol)
   Genes: HMPREF1389_RS10340 and HMPREF1389_RS10340

8. Thioredoxin reductase (EC 1.8.1.9) (TRDRr)
   H+ + NADPH + Oxidized thioredoxin <=> NADP+ + Reduced thioredoxin  (cytosol)
   Genes: trxB [WP_002438914.1] or HMPREF1389_RS03640 or HMPREF1389_RS05680 or WP_002505198.1 or ypdA [WP_001831121.1]